A KEGG organism pathway
Organism: Alteromonas sp. OM2203 (Prokaryotes > Bacteria > other Gammaproteobacteria > Alteromonas)
The steps and any description are KEGG's general ones. This genome's genes are matched to them by orthology.
Only part of this genome's gene assignments is listed here.

Genes
ACM0P2_10280: ATP-dependent 6-phosphofructokinase [K00850; EC 2.7.1.11]
ppk1 (ACM0P2_04180): polyphosphate kinase [K00937; EC 2.7.4.1]
pnp (ACM0P2_09495): polyribonucleotide nucleotidyltransferase [K00962; EC 2.7.7.8]
eno (ACM0P2_04550): enolase 1/2/3 [K01689; EC 4.2.1.11]
rho (ACM0P2_02210): transcription termination factor Rho [K03628]
hfq (ACM0P2_18320): host factor-I protein [K03666]
rhlB (ACM0P2_02200): ATP-dependent RNA helicase RhlB [K03732; EC 5.6.2.7]
dnaK (ACM0P2_07335): molecular chaperone DnaK [K04043]
groL (ACM0P2_19085): chaperonin GroEL [K04077; EC 5.6.1.7]
rne (ACM0P2_08615): ribonuclease E [K08300; EC 3.1.26.12]
rppH (ACM0P2_02700): putative (di)nucleoside polyphosphate hydrolase [K08311; EC 3.6.1.-]
ACM0P2_16055: DEAD/DEAH box helicase [K11927; EC 5.6.2.7]
rnr (ACM0P2_17480): ribonuclease R [K12573; EC 3.1.13.1]
ACM0P2_11885: ribonuclease J [K12574; EC 3.1.-.-]

The pathway described above: RNA degradation - Alteromonas sp. OM2203
KEGG pathway altz03018
Class: Genetic Information Processing > Folding, sorting and degradation
